eciML1515 (ecModels, model): Reactions with no subsystem (part 14 of 15)
Organism: Escherichia coli str. K-12 substr. MG1655
3793 reactions and 1259 genes.

2971. Tetrapeptide L,D-carboxypeptidase (No1)
   L-alanine-D-glutamate-meso-2,6-diaminoheptanedioate-D-alanine + H2O + 1.7361e-06 prot_P76008 -> D-Alanine + L-alanine-D-glutamate-meso-2,6-diaminoheptanedioate  (cytosol)
   Genes: ldcA

2972. N-Acetyl-D-glucosamine(anhydrous)N-Acetylmuramyl beta -1,4-N-acetylglucosaminidase (No1)
   N-Acetyl-D-glucosamine(anhydrous)N-Acetylmuramic acid + H2O + 2.7024e-06 prot_P75949 -> N-Acetyl-D-glucosamine + 1,6-anhydrous-N-Acetylmuramate  (cytosol)
   Genes: nagZ

2973. N-acetylglucosamine kinase (No1)
   ATP + N-Acetyl-D-glucosamine + 4.2735e-06 prot_P75959 -> H+ + N-Acetyl-D-glucosamine 6-phosphate + ADP  (cytosol)
   Genes: nagK

2974. 1,6-anhydrous-N-Acetylmuramate kinase (No1)
   ATP + H2O + 1,6-anhydrous-N-Acetylmuramate + 3.9683e-08 prot_P77570 -> H+ + N-acetylmuramate 6-phosphate + ADP  (cytosol)
   Genes: anmK

2975. N-acetylmuramate 6-phosphate hydrolase (No1)
   N-acetylmuramate 6-phosphate + H2O + 4.8733e-05 prot_P76535 -> N-Acetyl-D-glucosamine 6-phosphate + D-Lactate  (cytosol)
   Genes: murQ

2976. Anhydrous-N-Acetylmuramyl-tripeptide amidase (No1)
   1,6-anhydrous-N-Acetylmuramyl-tripeptide + H2O + 0.00090941 prot_P13016 -> 1,6-anhydrous-N-Acetylmuramate + L-alanine-D-glutamate-meso-2,6-diaminoheptanedioate  (cytosol)
   Genes: ampD

2977. N-Acetyl-D-glucosamine(anhydrous)N-Acetylmuramyl-tripeptide amidase (No1)
   N-Acetyl-D-glucosamine(anhydrous)N-Acetylmuramyl-tripeptide + H2O + 0.00090941 prot_P13016 -> N-Acetyl-D-glucosamine(anhydrous)N-Acetylmuramic acid + L-alanine-D-glutamate-meso-2,6-diaminoheptanedioate  (cytosol)
   Genes: ampD

2978. Anhydrous-N-Acetylmuramyl-tetrapeptide amidase (No1)
   1,6-anhydrous-N-Acetylmuramyl-tetrapeptide + H2O + 0.00090941 prot_P13016 -> L-alanine-D-glutamate-meso-2,6-diaminoheptanedioate-D-alanine + 1,6-anhydrous-N-Acetylmuramate  (cytosol)
   Genes: ampD

2979. prot_P13029_exchange
   -> prot_P13029  (cytosol)
   Genes: katG

2980. prot_P13033_exchange
   -> prot_P13033  (cytosol)
   Genes: glpB

2981. prot_P13035_exchange
   -> prot_P13035  (cytosol)
   Genes: glpD

2982. prot_P13482_exchange
   -> prot_P13482  (cytosol)
   Genes: treA

2983. prot_P14081_exchange
   -> prot_P14081  (cytosol)
   Genes: selB

2984. prot_P14175_exchange
   -> prot_P14175  (cytosol)
   Genes: proV

2985. prot_P14176_exchange
   -> prot_P14176  (cytosol)
   Genes: proW

2986. prot_P14407_exchange
   -> prot_P14407  (cytosol)
   Genes: fumB

2987. D(-)-tartrate dehydratase (No1)
   D-tartrate + 1.4029e-05 prot_P14407 -> H2O + Oxaloacetate  (cytosol)
   Genes: fumB

2988. prot_P14900_exchange
   -> prot_P14900  (cytosol)
   Genes: murD

2989. prot_P15028_exchange
   -> prot_P15028  (cytosol)
   Genes: fecB

2990. Iron transport from ferric-dicitrate via ABC system (periplasm) (No1)
   ATP [cytosol] + H2O [cytosol] + Fe(III)dicitrate [periplasm] + 9.7466e-07 prot_P15028 [cytosol] + 9.7466e-07 prot_P15029 [cytosol] + 9.7466e-07 prot_P15030 [cytosol] + 9.7466e-07 prot_P15031 [cytosol] -> H+ [cytosol] + ADP [cytosol] + Phosphate [cytosol] + Fe3+ [cytosol] + 2 Citrate [cytosol]
   Genes: fecE and fecD and fecC and fecB

2991. prot_P15029_exchange
   -> prot_P15029  (cytosol)
   Genes: fecD

2992. prot_P15030_exchange
   -> prot_P15030  (cytosol)
   Genes: fecC

2993. prot_P15031_exchange
   -> prot_P15031  (cytosol)
   Genes: fecE

2994. prot_P15042_exchange
   -> prot_P15042  (cytosol)
   Genes: ligA

2995. prot_P15047_exchange
   -> prot_P15047  (cytosol)
   Genes: entA

2996. prot_P15067_exchange
   -> prot_P15067  (cytosol)
   Genes: glgX

2997. prot_P15254_exchange
   -> prot_P15254  (cytosol)
   Genes: purL

2998. prot_P15288_exchange
   -> prot_P15288  (cytosol)
   Genes: pepD

2999. L-alanyl-gamma-L-glutamate peptidase (No1)
   H2O + L-alanine-L-glutamate + 2.193e-07 prot_P15288 -> L-Glutamate + L-Alanine  (cytosol)
   Genes: pepD

3000. prot_P15639_exchange
   -> prot_P15639  (cytosol)
   Genes: purH

3001. prot_P15640_exchange
   -> prot_P15640  (cytosol)
   Genes: purD

3002. prot_P15723_exchange
   -> prot_P15723  (cytosol)
   Genes: dgt

3003. Nucleoside triphosphate tripolyhydrolase (No1)
   H2O + GTP + 6.9444e-08 prot_P15723 -> Inorganic triphosphate + Guanosine  (cytosol)
   Genes: dgt

3004. prot_P15770_exchange
   -> prot_P15770  (cytosol)
   Genes: aroE

3005. prot_P15877_exchange
   -> prot_P15877  (cytosol)
   Genes: gcd

3006. prot_P15977_exchange
   -> prot_P15977  (cytosol)
   Genes: malQ

3007. prot_P16095_exchange
   -> prot_P16095  (cytosol)
   Genes: sdaA

3008. prot_P16429_exchange
   -> prot_P16429  (cytosol)
   Genes: hycC

3009. prot_P16430_exchange
   -> prot_P16430  (cytosol)
   Genes: hycD

3010. prot_P16431_exchange
   -> prot_P16431  (cytosol)
   Genes: hycE

3011. prot_P16432_exchange
   -> prot_P16432  (cytosol)
   Genes: hycF

3012. prot_P16433_exchange
   -> prot_P16433  (cytosol)
   Genes: hycG

3013. prot_P16456_exchange
   -> prot_P16456  (cytosol)
   Genes: selD

3014. Selenophosphate synthase (No1)
   ATP + H2O + Selenide + 1.5533e-05 prot_P16456 -> Phosphate + AMP + Selenophosphate  (cytosol)
   Genes: selD

3015. prot_P16676_exchange
   -> prot_P16676  (cytosol)
   Genes: cysA

3016. prot_P16677_exchange
   -> prot_P16677  (cytosol)
   Genes: phnC

3017. prot_P16679_exchange
   -> prot_P16679  (cytosol)
   Genes: phnL

3018. prot_P16682_exchange
   -> prot_P16682  (cytosol)
   Genes: phnD

3019. prot_P16685_exchange
   -> prot_P16685  (cytosol)
   Genes: phnG

3020. prot_P16686_exchange
   -> prot_P16686  (cytosol)
   Genes: phnH

3021. prot_P16687_exchange
   -> prot_P16687  (cytosol)
   Genes: phnI

3022. prot_P16688_exchange
   -> prot_P16688  (cytosol)
   Genes: phnJ

3023. prot_P16689_exchange
   -> prot_P16689  (cytosol)
   Genes: phnM

3024. prot_P16690_exchange
   -> prot_P16690  (cytosol)
   Genes: phnN

3025. prot_P16691_exchange
   -> prot_P16691  (cytosol)
   Genes: phnO

3026. prot_P16692_exchange
   -> prot_P16692  (cytosol)
   Genes: phnP

3027. prot_P16700_exchange
   -> prot_P16700  (cytosol)
   Genes: cysP

3028. prot_P16701_exchange
   -> prot_P16701  (cytosol)
   Genes: cysU

3029. prot_P16703_exchange
   -> prot_P16703  (cytosol)
   Genes: cysM

3030. prot_P17109_exchange
   -> prot_P17109  (cytosol)
   Genes: menD

3031. prot_P17115_exchange
   -> prot_P17115  (cytosol)
   Genes: gutQ

3032. prot_P17169_exchange
   -> prot_P17169  (cytosol)
   Genes: glmS

3033. prot_P17334_exchange
   -> prot_P17334  (cytosol)
   Genes: chbC

3034. prot_P17411_exchange
   -> prot_P17411  (cytosol)
   Genes: chbF

3035. prot_P17443_exchange
   -> prot_P17443  (cytosol)
   Genes: murG

3036. prot_P17444_exchange
   -> prot_P17444  (cytosol)
   Genes: betA

3037. prot_P17445_exchange
   -> prot_P17445  (cytosol)
   Genes: betB

3038. prot_P17846_exchange
   -> prot_P17846  (cytosol)
   Genes: cysI

3039. FAD reductase (No1)
   H+ + NADPH + FAD + 5.9354e-07 prot_P17846 + 5.9354e-07 prot_P38038 -> FADH2 + NADP  (cytosol)
   Genes: cysJ and cysI

3040. prot_P17854_exchange
   -> prot_P17854  (cytosol)
   Genes: cysH

3041. prot_P17952_exchange
   -> prot_P17952  (cytosol)
   Genes: murC

3042. prot_P17993_exchange
   -> prot_P17993  (cytosol)
   Genes: ubiG

3043. prot_P18133_exchange
   -> prot_P18133  (cytosol)
   Genes: pncB

3044. prot_P18200_exchange
   -> prot_P18200  (cytosol)
   Genes: pgpA

3045. prot_P18335_exchange
   -> prot_P18335  (cytosol)
   Genes: argD

3046. prot_P18775_exchange
   -> prot_P18775  (cytosol)
   Genes: dmsA

3047. prot_P18776_exchange
   -> prot_P18776  (cytosol)
   Genes: dmsB

3048. prot_P18777_exchange
   -> prot_P18777  (cytosol)
   Genes: dmsC

3049. prot_P18843_exchange
   -> prot_P18843  (cytosol)
   Genes: nadE

3050. prot_P18956_exchange
   -> prot_P18956  (cytosol)
   Genes: ggt

3051. prot_P19317_exchange
   -> prot_P19317  (cytosol)
   Genes: narW

3052. prot_P19318_exchange
   -> prot_P19318  (cytosol)
   Genes: narY

3053. prot_P19319_exchange
   -> prot_P19319  (cytosol)
   Genes: narZ

3054. prot_P19624_exchange
   -> prot_P19624  (cytosol)
   Genes: pdxA

3055. prot_P19636_exchange
   -> prot_P19636  (cytosol)
   Genes: eutC

3056. prot_P19642_exchange
   -> prot_P19642  (cytosol)
   Genes: malX

3057. prot_P19925_exchange
   -> prot_P19925  (cytosol)
   Genes: entD

3058. prot_P19926_exchange
   -> prot_P19926  (cytosol)
   Genes: agp

3059. prot_P20099_exchange
   -> prot_P20099  (cytosol)
   Genes: bisC

3060. Biotin sulfoxide reductase (No1)
   H+ + NADPH + D-biotin d-sulfoxide + 0.17559 prot_P20099 -> NADP + H2O + Biotin  (cytosol)
   Genes: bisC

3061. Biotin sulfoxide reductase (No1)
   H+ + NADH + D-biotin d-sulfoxide + 0.17559 prot_P20099 -> NAD+ + H2O + Biotin  (cytosol)
   Genes: bisC

3062. prot_P20966_exchange
   -> prot_P20966  (cytosol)
   Genes: fruA

3063. prot_P21151_exchange
   -> prot_P21151  (cytosol)
   Genes: fadA

3064. prot_P21156_exchange
   -> prot_P21156  (cytosol)
   Genes: cysD

3065. prot_P21169_exchange
   -> prot_P21169  (cytosol)
   Genes: speC

3066. prot_P21170_exchange
   -> prot_P21170  (cytosol)
   Genes: speA

3067. prot_P21177_exchange
   -> prot_P21177  (cytosol)
   Genes: fadB

3068. prot_P21179_exchange
   -> prot_P21179  (cytosol)
   Genes: katE

3069. prot_P21369_exchange
   -> prot_P21369  (cytosol)
   Genes: pncA

3070. Nicotinamidase (No1)
   Nicotinamide + H2O + 2.3844e-05 prot_P21369 -> Ammonium + Nicotinate  (cytosol)
   Genes: pncA

3071. prot_P21437_exchange
   -> prot_P21437  (cytosol)
   Genes: yggF

3072. prot_P21514_exchange
   -> prot_P21514  (cytosol)
   Genes: pdeL

3073. prot_P21515_exchange
   -> prot_P21515  (cytosol)
   Genes: acpH

3074. prot_P21517_exchange
   -> prot_P21517  (cytosol)
   Genes: malZ

3075. prot_P21599_exchange
   -> prot_P21599  (cytosol)
   Genes: pykA

3076. prot_P21645_exchange
   -> prot_P21645  (cytosol)
   Genes: lpxD

3077. prot_P21829_exchange
   -> prot_P21829  (cytosol)
   Genes: ybhA

3078. prot_P22106_exchange
   -> prot_P22106  (cytosol)
   Genes: asnB

3079. prot_P22188_exchange
   -> prot_P22188  (cytosol)
   Genes: murE

3080. prot_P22255_exchange
   -> prot_P22255  (cytosol)
   Genes: cysQ

3081. prot_P22256_exchange
   -> prot_P22256  (cytosol)
   Genes: gabT

3082. prot_P22259_exchange
   -> prot_P22259  (cytosol)
   Genes: pck

3083. prot_P22333_exchange
   -> prot_P22333  (cytosol)
   Genes: add

3084. prot_P22525_exchange
   -> prot_P22525  (cytosol)
   Genes: ldtD

3085. prot_P22564_exchange
   -> prot_P22564  (cytosol)
   Genes: rihC

3086. prot_P22634_exchange
   -> prot_P22634  (cytosol)
   Genes: murI

3087. prot_P22939_exchange
   -> prot_P22939  (cytosol)
   Genes: ispA

3088. prot_P23200_exchange
   -> prot_P23200  (cytosol)
   Genes: mglC

3089. prot_P23256_exchange
   -> prot_P23256  (cytosol)
   Genes: malY

3090. prot_P23331_exchange
   -> prot_P23331  (cytosol)
   Genes: tdk

3091. prot_P23522_exchange
   -> prot_P23522  (cytosol)
   Genes: garL

3092. prot_P23524_exchange
   -> prot_P23524  (cytosol)
   Genes: garK

3093. prot_P23538_exchange
   -> prot_P23538  (cytosol)
   Genes: ppsA

3094. prot_P23721_exchange
   -> prot_P23721  (cytosol)
   Genes: serC

3095. prot_P23830_exchange
   -> prot_P23830  (cytosol)
   Genes: pssA

3096. prot_P23845_exchange
   -> prot_P23845  (cytosol)
   Genes: cysN

3097. prot_P23857_exchange
   -> prot_P23857  (cytosol)
   Genes: pspE

3098. prot_P23871_exchange
   -> prot_P23871  (cytosol)
   Genes: hemH

3099. prot_P23876_exchange
   -> prot_P23876  (cytosol)
   Genes: fepD

3100. prot_P23877_exchange
   -> prot_P23877  (cytosol)
   Genes: fepG

3101. prot_P23878_exchange
   -> prot_P23878  (cytosol)
   Genes: fepC

3102. prot_P23883_exchange
   -> prot_P23883  (cytosol)
   Genes: puuC

3103. 3-Hydroxypropanal Dehydrogenase (No1)
   NAD+ + 3-Hydroxypropanal + H2O + 0.1634 prot_P23883 -> 2 H+ + NADH + 3-Hydroxypropanoate  (cytosol)
   Genes: puuC

3104. prot_P23893_exchange
   -> prot_P23893  (cytosol)
   Genes: hemL

3105. prot_P23908_exchange
   -> prot_P23908  (cytosol)
   Genes: argE

3106. prot_P23917_exchange
   -> prot_P23917  (cytosol)
   Genes: mak

3107. prot_P23930_exchange
   -> prot_P23930  (cytosol)
   Genes: lnt

3108. prot_P24169_exchange
   -> prot_P24169  (cytosol)
   Genes: speF

3109. prot_P24173_exchange
   -> prot_P24173  (cytosol)
   Genes: waaC

3110. prot_P24174_exchange
   -> prot_P24174  (cytosol)
   Genes: cpsB

3111. prot_P24175_exchange
   -> prot_P24175  (cytosol)
   Genes: cpsG

3112. prot_P24182_exchange
   -> prot_P24182  (cytosol)
   Genes: accC

3113. prot_P24183_exchange
   -> prot_P24183  (cytosol)
   Genes: fdnG

3114. prot_P24186_exchange
   -> prot_P24186  (cytosol)
   Genes: folD

3115. prot_P24203_exchange
   -> prot_P24203  (cytosol)
   Genes: yjiA

3116. prot_P24205_exchange
   -> prot_P24205  (cytosol)
   Genes: lpxM

3117. prot_P24215_exchange
   -> prot_P24215  (cytosol)
   Genes: uxuA

3118. prot_P24224_exchange
   -> prot_P24224  (cytosol)
   Genes: acpS

3119. prot_P24228_exchange
   -> prot_P24228  (cytosol)
   Genes: dacB

3120. prot_P24232_exchange
   -> prot_P24232  (cytosol)
   Genes: hmp

3121. Nitric oxide dioxygenase (No1)
   2 O2 + 2 Nitric oxide + NADPH + 4.1459e-07 prot_P24232 -> H+ + NADP + 2 Nitrate  (cytosol)
   Genes: hmp

3122. Nitrate reductase (Ubiquinol-8) (periplasm) (arm)
   2 H+ + Ubiquinol-8 + Nitrate -> pmet_NO3R1pp  (cytosol)
   Genes: (narY and narZ and narW and narV) or (narG and narI and narJ and narH)

3123. Nitric oxide dioxygenase (No1)
   2 O2 + 2 Nitric oxide + NADH + 3.3467e-06 prot_P24232 -> H+ + NAD+ + 2 Nitrate  (cytosol)
   Genes: hmp

3124. prot_P24240_exchange
   -> prot_P24240  (cytosol)
   Genes: ascB

3125. prot_P24241_exchange
   -> prot_P24241  (cytosol)
   Genes: ascF

3126. prot_P25397_exchange
   -> prot_P25397  (cytosol)
   Genes: tehB

3127. prot_P25437_exchange
   -> prot_P25437  (cytosol)
   Genes: frmA

3128. Formaldehyde dehydrogenase (No1)
   NAD+ + Hydroxymethylglutathione + 6.269e-07 prot_P25437 -> H+ + S-Formylglutathione + NADH  (cytosol)
   Genes: frmA

3129. S-Formylglutathione hydralase (arm)
   H2O + S-Formylglutathione -> pmet_SFGTHi  (cytosol)
   Genes: yeiG or frmB

3130. S-Formylglutathione hydralase (No1)
   pmet_SFGTHi + 9.7466e-06 prot_P33018 -> H+ + Reduced glutathione + Formate  (cytosol)
   Genes: yeiG

3131. S-Formylglutathione hydralase (No2)
   pmet_SFGTHi + 9.7466e-06 prot_P51025 -> H+ + Reduced glutathione + Formate  (cytosol)
   Genes: frmB

3132. Formaldehyde dehydrogenase (reversible) (No1)
   H+ + S-Formylglutathione + NADH + 1.6876e-07 prot_P25437 -> NAD+ + Hydroxymethylglutathione  (cytosol)
   Genes: frmA

3133. prot_P25516_exchange
   -> prot_P25516  (cytosol)
   Genes: acnA

3134. prot_P25519_exchange
   -> prot_P25519  (cytosol)
   Genes: hflX

3135. prot_P25524_exchange
   -> prot_P25524  (cytosol)
   Genes: codA

3136. prot_P25526_exchange
   -> prot_P25526  (cytosol)
   Genes: gabD

3137. prot_P25534_exchange
   -> prot_P25534  (cytosol)
   Genes: ubiH

3138. prot_P25535_exchange
   -> prot_P25535  (cytosol)
   Genes: ubiI

3139. prot_P25536_exchange
   -> prot_P25536  (cytosol)
   Genes: yhdE

3140. prot_P25539_exchange
   -> prot_P25539  (cytosol)
   Genes: ribD

3141. prot_P25552_exchange
   -> prot_P25552  (cytosol)
   Genes: gpp

3142. prot_P25553_exchange
   -> prot_P25553  (cytosol)
   Genes: aldA

3143. prot_P25665_exchange
   -> prot_P25665  (cytosol)
   Genes: metE

3144. prot_P25718_exchange
   -> prot_P25718  (cytosol)
   Genes: malS

3145. prot_P25740_exchange
   -> prot_P25740  (cytosol)
   Genes: waaG

3146. prot_P25741_exchange
   -> prot_P25741  (cytosol)
   Genes: waaP

3147. prot_P25742_exchange
   -> prot_P25742  (cytosol)
   Genes: waaQ

3148. prot_P25889_exchange
   -> prot_P25889  (cytosol)
   Genes: preA

3149. prot_P26281_exchange
   -> prot_P26281  (cytosol)
   Genes: folK

3150. prot_P26365_exchange
   -> prot_P26365  (cytosol)
   Genes: amiB

3151. prot_P26458_exchange
   -> prot_P26458  (cytosol)
   Genes: appB

3152. prot_P26459_exchange
   -> prot_P26459  (cytosol)
   Genes: appC

3153. prot_P26602_exchange
   -> prot_P26602  (cytosol)
   Genes: ubiC

3154. prot_P26612_exchange
   -> prot_P26612  (cytosol)
   Genes: amyA

3155. prot_P26616_exchange
   -> prot_P26616  (cytosol)
   Genes: maeA

3156. prot_P26646_exchange
   -> prot_P26646  (cytosol)
   Genes: yhdH

3157. prot_P26647_exchange
   -> prot_P26647  (cytosol)
   Genes: plsC

3158. prot_P27126_exchange
   -> prot_P27126  (cytosol)
   Genes: waaS

3159. prot_P27127_exchange
   -> prot_P27127  (cytosol)
   Genes: waaB

3160. prot_P27128_exchange
   -> prot_P27128  (cytosol)
   Genes: waaO

3161. prot_P27129_exchange
   -> prot_P27129  (cytosol)
   Genes: waaJ

3162. prot_P27240_exchange
   -> prot_P27240  (cytosol)
   Genes: waaY

3163. prot_P27241_exchange
   -> prot_P27241  (cytosol)
   Genes: waaZ

3164. prot_P27242_exchange
   -> prot_P27242  (cytosol)
   Genes: waaU

3165. prot_P27243_exchange
   -> prot_P27243  (cytosol)
   Genes: waaL

3166. prot_P27247_exchange
   -> prot_P27247  (cytosol)
   Genes: plsX

3167. prot_P27248_exchange
   -> prot_P27248  (cytosol)
   Genes: gcvT

3168. prot_P27250_exchange
   -> prot_P27250  (cytosol)
   Genes: ahr

3169. prot_P27253_exchange
   -> prot_P27253  (cytosol)
   Genes: scpA

3170. prot_P27254_exchange
   -> prot_P27254  (cytosol)
   Genes: argK

3171. prot_P27278_exchange
   -> prot_P27278  (cytosol)
   Genes: nadR

3172. prot_P27300_exchange
   -> prot_P27300  (cytosol)
   Genes: lpxK

3173. prot_P27302_exchange
   -> prot_P27302  (cytosol)
   Genes: tktA

3174. prot_P27306_exchange
   -> prot_P27306  (cytosol)
   Genes: sthA

3175. NAD transhydrogenase (No1)
   NAD+ + NADPH + 1.6544e-06 prot_P27306 -> NADP + NADH  (cytosol)
   Genes: sthA

3176. prot_P27550_exchange
   -> prot_P27550  (cytosol)
   Genes: acs

3177. prot_P27828_exchange
   -> prot_P27828  (cytosol)
   Genes: wecB

3178. prot_P27829_exchange
   -> prot_P27829  (cytosol)
   Genes: wecC

3179. prot_P27830_exchange
   -> prot_P27830  (cytosol)
   Genes: rffG

3180. prot_P27832_exchange
   -> prot_P27832  (cytosol)
   Genes: rffC

3181. prot_P27833_exchange
   -> prot_P27833  (cytosol)
   Genes: wecE

3182. prot_P27835_exchange
   -> prot_P27835  (cytosol)
   Genes: wzyE

3183. prot_P27836_exchange
   -> prot_P27836  (cytosol)
   Genes: rffM

3184. prot_P27848_exchange
   -> prot_P27848  (cytosol)
   Genes: yigL

3185. prot_P28248_exchange
   -> prot_P28248  (cytosol)
   Genes: dcd

3186. prot_P28305_exchange
   -> prot_P28305  (cytosol)
   Genes: pabC

3187. prot_P28306_exchange
   -> prot_P28306  (cytosol)
   Genes: mltG

3188. prot_P28629_exchange
   -> prot_P28629  (cytosol)
   Genes: adiA

3189. prot_P28635_exchange
   -> prot_P28635  (cytosol)
   Genes: metQ

3190. L-methionine transport via ABC system (periplasm) (No1)
   ATP [cytosol] + L-Methionine [periplasm] + H2O [cytosol] + 9.7466e-07 prot_P28635 [cytosol] + 9.7466e-07 prot_P30750 [cytosol] + 9.7466e-07 prot_P31547 [cytosol] -> H+ [cytosol] + ADP [cytosol] + L-Methionine [cytosol] + Phosphate [cytosol]
   Genes: metI and metQ and metN

3191. D-methionine transport via ABC system (periplasm) (No1)
   ATP [cytosol] + H2O [cytosol] + D-Methionine [periplasm] + 9.7466e-07 prot_P28635 [cytosol] + 9.7466e-07 prot_P30750 [cytosol] + 9.7466e-07 prot_P31547 [cytosol] -> H+ [cytosol] + D-Methionine [cytosol] + ADP [cytosol] + Phosphate [cytosol]
   Genes: metI and metN and metQ

3192. prot_P28861_exchange
   -> prot_P28861  (cytosol)
   Genes: fpr

3193. prot_P28903_exchange
   -> prot_P28903  (cytosol)
   Genes: nrdD

3194. prot_P28904_exchange
   -> prot_P28904  (cytosol)
   Genes: treC

3195. prot_P29012_exchange
   -> prot_P29012  (cytosol)
   Genes: dadX

3196. prot_P29208_exchange
   -> prot_P29208  (cytosol)
   Genes: menC

3197. prot_P29680_exchange
   -> prot_P29680  (cytosol)
   Genes: hemE

3198. prot_P30011_exchange
   -> prot_P30011  (cytosol)
   Genes: nadC

3199. prot_P30125_exchange
   -> prot_P30125  (cytosol)
   Genes: leuB

3200. prot_P30126_exchange
   -> prot_P30126  (cytosol)
   Genes: leuD

3201. prot_P30136_exchange
   -> prot_P30136  (cytosol)
   Genes: thiC

3202. prot_P30137_exchange
   -> prot_P30137  (cytosol)
   Genes: thiE

3203. prot_P30138_exchange
   -> prot_P30138  (cytosol)
   Genes: thiF

3204. prot_P30139_exchange
   -> prot_P30139  (cytosol)
   Genes: thiG

3205. prot_P30140_exchange
   -> prot_P30140  (cytosol)
   Genes: thiH

3206. prot_P30147_exchange
   -> prot_P30147  (cytosol)
   Genes: hyi

3207. prot_P30235_exchange
   -> prot_P30235  (cytosol)
   Genes: psuK

3208. Pseudouridine kinase (No1)
   Pseudouridine + ATP + 4.4803e-06 prot_P30235 -> H+ + ADP + Pseudouridine 5 phosphate  (cytosol)
   Genes: psuK

3209. prot_P30744_exchange
   -> prot_P30744  (cytosol)
   Genes: sdaB

3210. prot_P30745_exchange
   -> prot_P30745  (cytosol)
   Genes: moaA

3211. prot_P30748_exchange
   -> prot_P30748  (cytosol)
   Genes: moaD

3212. prot_P30749_exchange
   -> prot_P30749  (cytosol)
   Genes: moaE

3213. prot_P30750_exchange
   -> prot_P30750  (cytosol)
   Genes: metN

3214. prot_P30859_exchange
   -> prot_P30859  (cytosol)
   Genes: artI

3215. prot_P30860_exchange
   -> prot_P30860  (cytosol)
   Genes: artJ

3216. prot_P30863_exchange
   -> prot_P30863  (cytosol)
   Genes: dkgB

3217. prot_P31057_exchange
   -> prot_P31057  (cytosol)
   Genes: panB

3218. prot_P31119_exchange
   -> prot_P31119  (cytosol)
   Genes: aas

3219. prot_P31120_exchange
   -> prot_P31120  (cytosol)
   Genes: glmM

3220. prot_P31129_exchange
   -> prot_P31129  (cytosol)
   Genes: dgcZ

3221. prot_P31133_exchange
   -> prot_P31133  (cytosol)
   Genes: potF

3222. prot_P31134_exchange
   -> prot_P31134  (cytosol)
   Genes: potG

3223. prot_P31135_exchange
   -> prot_P31135  (cytosol)
   Genes: potH

3224. prot_P31142_exchange
   -> prot_P31142  (cytosol)
   Genes: sseA

3225. prot_P31434_exchange
   -> prot_P31434  (cytosol)
   Genes: yicI

3226. ?-D-xyloside xylohydrolase (No1)
   Isoprimeverose + H2O + 5.4148e-06 prot_P31434 -> D-Glucose + D-Xylose  (cytosol)
   Genes: yicI

3227. prot_P31441_exchange
   -> prot_P31441  (cytosol)
   Genes: adeD

3228. prot_P31459_exchange
   -> prot_P31459  (cytosol)
   Genes: dgoK

3229. 2-dehydro-3-deoxygalactonokinase (No1)
   ATP + 2-Dehydro-3-deoxy-D-galactonate + 4.4803e-06 prot_P31459 -> H+ + ADP + 2-Dehydro-3-deoxy-D-galactonate 6-phosphate  (cytosol)
   Genes: dgoK

3230. prot_P31467_exchange
   -> prot_P31467  (cytosol)
   Genes: yieH

3231. prot_P31545_exchange
   -> prot_P31545  (cytosol)
   Genes: efeB

3232. prot_P31547_exchange
   -> prot_P31547  (cytosol)
   Genes: metI

3233. prot_P31548_exchange
   -> prot_P31548  (cytosol)
   Genes: thiQ

3234. Thiamine transport via ABC system (periplasm) (No1)
   ATP [cytosol] + H2O [cytosol] + Thiamin [periplasm] + 9.7466e-07 prot_P31548 [cytosol] + 9.7466e-07 prot_P31549 [cytosol] + 9.7466e-07 prot_P31550 [cytosol] -> H+ [cytosol] + ADP [cytosol] + Phosphate [cytosol] + Thiamin [cytosol]
   Genes: thiQ and thiB and thiP

3235. Thiamine kinase (No1)
   ATP + Thiamin + 4.4803e-06 prot_P75948 -> H+ + ADP + Thiamin monophosphate  (cytosol)
   Genes: thiK

3236. prot_P31549_exchange
   -> prot_P31549  (cytosol)
   Genes: thiP

3237. prot_P31550_exchange
   -> prot_P31550  (cytosol)
   Genes: thiB

3238. prot_P31551_exchange
   -> prot_P31551  (cytosol)
   Genes: caiD

3239. prot_P31552_exchange
   -> prot_P31552  (cytosol)
   Genes: caiC

3240. prot_P31554_exchange
   -> prot_P31554  (cytosol)
   Genes: lptD

3241. prot_P31572_exchange
   -> prot_P31572  (cytosol)
   Genes: caiB

3242. prot_P31658_exchange
   -> prot_P31658  (cytosol)
   Genes: hchA

3243. prot_P31660_exchange
   -> prot_P31660  (cytosol)
   Genes: prpC

3244. prot_P31663_exchange
   -> prot_P31663  (cytosol)
   Genes: panC

3245. prot_P31677_exchange
   -> prot_P31677  (cytosol)
   Genes: otsA

3246. prot_P31678_exchange
   -> prot_P31678  (cytosol)
   Genes: otsB

3247. prot_P31806_exchange
   -> prot_P31806  (cytosol)
   Genes: nnr

3248. prot_P31979_exchange
   -> prot_P31979  (cytosol)
   Genes: nuoF

3249. prot_P32055_exchange
   -> prot_P32055  (cytosol)
   Genes: fcl

3250. prot_P32056_exchange
   -> prot_P32056  (cytosol)
   Genes: gmm

3251. prot_P32099_exchange
   -> prot_P32099  (cytosol)
   Genes: lplA

3252. Lipoate-ATP adenylate transferase (No1)
   ATP + Lipoate + 0.0020886 prot_P32099 -> Diphosphate + Lipoyl-AMP  (cytosol)
   Genes: lplA

3253. Lipoyl-adenylate protein ligase (No1)
   Lipoyl-AMP + 0.0010767 prot_P32099 -> Lipoate (protein bound) + AMP  (cytosol)
   Genes: lplA

3254. prot_P32125_exchange
   -> prot_P32125  (cytosol)
   Genes: mobB

3255. prot_P32131_exchange
   -> prot_P32131  (cytosol)
   Genes: hemN

3256. prot_P32138_exchange
   -> prot_P32138  (cytosol)
   Genes: yihQ

3257. Sulfoquinovosidase (No1)
   1-(?-D-sulfoquinovosyl)glycerol + H2O + 1.9425e-05 prot_P32138 -> Sulphoquinovose + Glycerol  (cytosol)
   Genes: yihQ

3258. Sulfoquinovose isomerase (No1)
   Sulphoquinovose + 3.0864e-08 prot_P32140 -> 6-deoxy-6-sulphofructose  (cytosol)
   Genes: yihS

3259. 6-deoxy-6-sulfofructose kinase (No1)
   6-deoxy-6-sulphofructose + ATP + 4.4803e-06 prot_P32143 -> H+ + ADP + 6-deoxy-6-sulphofructose 1-phosphate  (cytosol)
   Genes: yihV

3260. 6-deoxy-6-sulfofructose-1-phosphate aldolase (No1)
   6-deoxy-6-sulphofructose 1-phosphate + 5.3316e-07 prot_P32141 -> Dihydroxyacetone phosphate + Sulpholactaldehyde  (cytosol)
   Genes: yihT

3261. prot_P32140_exchange
   -> prot_P32140  (cytosol)
   Genes: yihS

3262. prot_P32141_exchange
   -> prot_P32141  (cytosol)
   Genes: yihT

3263. prot_P32143_exchange
   -> prot_P32143  (cytosol)
   Genes: yihV

3264. prot_P32166_exchange
   -> prot_P32166  (cytosol)
   Genes: menA

3265. prot_P32169_exchange
   -> prot_P32169  (cytosol)
   Genes: rhaD

3266. prot_P32170_exchange
   -> prot_P32170  (cytosol)
   Genes: rhaA

3267. L-rhamnose isomerase (No1)
   L-Rhamnose + 7.4272e-07 prot_P32170 -> L-Rhamnulose  (cytosol)
   Genes: rhaA

3268. Rhamnulokinase (No1)
   ATP + L-Rhamnulose + 4.4803e-06 prot_P32171 -> H+ + ADP + L-Rhamnulose 1-phosphate  (cytosol)
   Genes: rhaB

3269. L-rhamnose isomerase (reversible) (No1)
   L-Rhamnulose + 1.6178e-07 prot_P32170 -> L-Rhamnose  (cytosol)
   Genes: rhaA

3270. Lyxose isomerase (No1)
   L-Lyxose + 3.0864e-07 prot_P32170 -> L-Xylulose  (cytosol)
   Genes: rhaA

3271. L-xylulokinase (arm)
   ATP + L-Xylulose -> pmet_XYLK2  (cytosol)
   Genes: araB or lyxK

3272. L-xylulokinase (No2)
   3.9683e-06 prot_P37677 + pmet_XYLK2 -> H+ + L-Xylulose 5-phosphate + ADP  (cytosol)
   Genes: lyxK

3273. prot_P32171_exchange
   -> prot_P32171  (cytosol)
   Genes: rhaB

3274. prot_P32173_exchange
   -> prot_P32173  (cytosol)
   Genes: mobA

3275. prot_P32176_exchange
   -> prot_P32176  (cytosol)
   Genes: fdoG

3276. prot_P32662_exchange
   -> prot_P32662  (cytosol)
   Genes: gph

3277. Phosphoglycolate phosphatase (No1)
   2-Phosphoglycolate + H2O + 2.9551e-06 prot_P32662 -> Glycolate + Phosphate  (cytosol)
   Genes: gph

3278. prot_P32664_exchange
   -> prot_P32664  (cytosol)
   Genes: nudC

3279. prot_P32669_exchange
   -> prot_P32669  (cytosol)
   Genes: fsaB

3280. prot_P32674_exchange
   -> prot_P32674  (cytosol)
   Genes: pflD

3281. prot_P32675_exchange
   -> prot_P32675  (cytosol)
   Genes: pflC

3282. prot_P32709_exchange
   -> prot_P32709  (cytosol)
   Genes: nrfD

3283. prot_P32718_exchange
   -> prot_P32718  (cytosol)
   Genes: alsK

3284. Allose kinase (No1)
   D-Allose + ATP + 4.4803e-06 prot_P32718 -> H+ + ADP + D-Allose 6-phosphate  (cytosol)
   Genes: alsK

3285. prot_P32719_exchange
   -> prot_P32719  (cytosol)
   Genes: alsE

3286. prot_P32720_exchange
   -> prot_P32720  (cytosol)
   Genes: alsC

3287. D-allose transport via ABC system (periplasm) (No1)
   D-Allose [periplasm] + ATP [cytosol] + H2O [cytosol] + 9.7466e-07 prot_P32720 [cytosol] + 9.7466e-07 prot_P32721 [cytosol] + 9.7466e-07 prot_P39265 [cytosol] -> H+ [cytosol] + D-Allose [cytosol] + ADP [cytosol] + Phosphate [cytosol]
   Genes: alsA and alsB and alsC

3288. D-ribose transport via ABC system (periplasm) (No3)
   9.7466e-07 prot_P32720 + 9.7466e-07 prot_P32721 + 9.7466e-07 prot_P39265 + pmet_RIBabcpp -> H+ + D-Ribose + ADP + Phosphate  (cytosol)
   Genes: alsB and alsC and alsA

3289. prot_P32721_exchange
   -> prot_P32721  (cytosol)
   Genes: alsA

3290. prot_P33013_exchange
   -> prot_P33013  (cytosol)
   Genes: dacD

3291. prot_P33018_exchange
   -> prot_P33018  (cytosol)
   Genes: yeiG

3292. prot_P33022_exchange
   -> prot_P33022  (cytosol)
   Genes: rihB

3293. prot_P33025_exchange
   -> prot_P33025  (cytosol)
   Genes: psuG

3294. prot_P33030_exchange
   -> prot_P33030  (cytosol)
   Genes: yeiR

3295. prot_P33195_exchange
   -> prot_P33195  (cytosol)
   Genes: gcvP

3296. prot_P33221_exchange
   -> prot_P33221  (cytosol)
   Genes: purT

3297. prot_P33225_exchange
   -> prot_P33225  (cytosol)
   Genes: torA

3298. prot_P33226_exchange
   -> prot_P33226  (cytosol)
   Genes: torC

3299. prot_P33232_exchange
   -> prot_P33232  (cytosol)
   Genes: lldD

3300. prot_P33359_exchange
   -> prot_P33359  (cytosol)
   Genes: yehW

3301. Choline transport via ABC system (periplasm) (No1)
   ATP [cytosol] + Choline [periplasm] + H2O [cytosol] + 9.7466e-07 prot_P33359 [cytosol] + 9.7466e-07 prot_P33360 [cytosol] + 9.7466e-07 prot_P33361 [cytosol] + 9.7466e-07 prot_P33362 [cytosol] -> H+ [cytosol] + Choline [cytosol] + ADP [cytosol] + Phosphate [cytosol]
   Genes: yehX and yehW and osmF and yehY

3302. Glycine betaine transport via ABC system (periplasm) (No1)
   9.7466e-07 prot_P33359 + 9.7466e-07 prot_P33360 + 9.7466e-07 prot_P33361 + 9.7466e-07 prot_P33362 + pmet_GLYBabcpp -> H+ + Glycine betaine + ADP + Phosphate  (cytosol)
   Genes: osmF and yehX and yehY and yehW

3303. prot_P33360_exchange
   -> prot_P33360  (cytosol)
   Genes: yehX

3304. prot_P33361_exchange
   -> prot_P33361  (cytosol)
   Genes: yehY

3305. prot_P33362_exchange
   -> prot_P33362  (cytosol)
   Genes: osmF

3306. prot_P33363_exchange
   -> prot_P33363  (cytosol)
   Genes: bglX

3307. prot_P33570_exchange
   -> prot_P33570  (cytosol)
   Genes: tktB

3308. prot_P33590_exchange
   -> prot_P33590  (cytosol)
   Genes: nikA

3309. prot_P33591_exchange
   -> prot_P33591  (cytosol)
   Genes: nikB

3310. prot_P33593_exchange
   -> prot_P33593  (cytosol)
   Genes: nikD

3311. prot_P33594_exchange
   -> prot_P33594  (cytosol)
   Genes: nikE

3312. prot_P33599_exchange
   -> prot_P33599  (cytosol)
   Genes: nuoC

3313. prot_P33602_exchange
   -> prot_P33602  (cytosol)
   Genes: nuoG

3314. prot_P33607_exchange
   -> prot_P33607  (cytosol)
   Genes: nuoL

3315. prot_P33931_exchange
   -> prot_P33931  (cytosol)
   Genes: ccmA

3316. prot_P33934_exchange
   -> prot_P33934  (cytosol)
   Genes: napH

3317. prot_P33937_exchange
   -> prot_P33937  (cytosol)
   Genes: napA

3318. prot_P33940_exchange
   -> prot_P33940  (cytosol)
   Genes: mqo

3319. prot_P35340_exchange
   -> prot_P35340  (cytosol)
   Genes: ahpF

3320. prot_P36548_exchange
   -> prot_P36548  (cytosol)
   Genes: amiA

3321. prot_P36553_exchange
   -> prot_P36553  (cytosol)
   Genes: hemF

3322. prot_P36561_exchange
   -> prot_P36561  (cytosol)
   Genes: cobS

3323. prot_P36562_exchange
   -> prot_P36562  (cytosol)
   Genes: cobT

3324. prot_P36649_exchange
   -> prot_P36649  (cytosol)
   Genes: cueO

3325. prot_P36655_exchange
   -> prot_P36655  (cytosol)
   Genes: dsbD

3326. prot_P36672_exchange
   -> prot_P36672  (cytosol)
   Genes: treB

3327. prot_P36683_exchange
   -> prot_P36683  (cytosol)
   Genes: acnB

3328. prot_P36937_exchange
   -> prot_P36937  (cytosol)
   Genes: kdpF

3329. prot_P36938_exchange
   -> prot_P36938  (cytosol)
   Genes: pgm

3330. prot_P37001_exchange
   -> prot_P37001  (cytosol)
   Genes: pagP

3331. prot_P37028_exchange
   -> prot_P37028  (cytosol)
   Genes: btuF

3332. prot_P37051_exchange
   -> prot_P37051  (cytosol)
   Genes: purU

3333. prot_P37095_exchange
   -> prot_P37095  (cytosol)
   Genes: pepB

3334. prot_P37128_exchange
   -> prot_P37128  (cytosol)
   Genes: nudK

3335. prot_P37146_exchange
   -> prot_P37146  (cytosol)
   Genes: nrdF

3336. prot_P37180_exchange
   -> prot_P37180  (cytosol)
   Genes: hybB

3337. prot_P37188_exchange
   -> prot_P37188  (cytosol)
   Genes: gatB

3338. prot_P37306_exchange
   -> prot_P37306  (cytosol)
   Genes: ybcF

3339. Carbamate kinase (No1)
   Ammonium + ATP + CO2 + 8.7078e-07 prot_P37306 -> 2 H+ + ADP + Carbamoyl phosphate  (cytosol)
   Genes: ybcF

3340. prot_P37329_exchange
   -> prot_P37329  (cytosol)
   Genes: modA

3341. prot_P37330_exchange
   -> prot_P37330  (cytosol)
   Genes: glcB

3342. prot_P37339_exchange
   -> prot_P37339  (cytosol)
   Genes: lhgD

3343. prot_P37349_exchange
   -> prot_P37349  (cytosol)
   Genes: dhaM

3344. prot_P37351_exchange
   -> prot_P37351  (cytosol)
   Genes: rpiB

3345. prot_P37353_exchange
   -> prot_P37353  (cytosol)
   Genes: menE

3346. prot_P37355_exchange
   -> prot_P37355  (cytosol)
   Genes: menH

3347. prot_P37387_exchange
   -> prot_P37387  (cytosol)
   Genes: xylF

3348. prot_P37388_exchange
   -> prot_P37388  (cytosol)
   Genes: xylG

3349. prot_P37595_exchange
   -> prot_P37595  (cytosol)
   Genes: iaaA

3350. prot_P37596_exchange
   -> prot_P37596  (cytosol)
   Genes: norW

3351. NADH:flavorubredoxin oxidoreductase (No1)
   H+ + 2 Nitric oxide + NADH + 3.4464e-07 prot_P37596 + 3.4464e-07 prot_Q46877 -> NAD+ + Nitrous oxide + H2O  (cytosol)
   Genes: norW and norV

3352. prot_P37610_exchange
   -> prot_P37610  (cytosol)
   Genes: tauD

3353. prot_P37617_exchange
   -> prot_P37617  (cytosol)
   Genes: zntA

3354. prot_P37623_exchange
   -> prot_P37623  (cytosol)
   Genes: acpT

3355. prot_P37646_exchange
   -> prot_P37646  (cytosol)
   Genes: pdeH

3356. prot_P37647_exchange
   -> prot_P37647  (cytosol)
   Genes: kdgK

3357. prot_P37661_exchange
   -> prot_P37661  (cytosol)
   Genes: eptB

3358. prot_P37666_exchange
   -> prot_P37666  (cytosol)
   Genes: ghrB

3359. 2,5-diketo-D-gluconate reductase (NADPH) (No1)
   H+ + 2,5-diketo-D-gluconate + NADPH + 9.2593e-10 prot_P37666 -> NADP + 5-Dehydro-D-gluconate  (cytosol)
   Genes: ghrB

3360. 2,5-diketo-D-gluconate reductase (NADH) (No1)
   H+ + 2,5-diketo-D-gluconate + NADH + 1.2626e-09 prot_P37666 -> NAD+ + 5-Dehydro-D-gluconate  (cytosol)
   Genes: ghrB

3361. prot_P37672_exchange
   -> prot_P37672  (cytosol)
   Genes: yiaK

3362. 2,3 dioxo-L-gulonate reductase (No1)
   H+ + 2,3-Dioxo-L-gulonate + NADH + 3.8052e-07 prot_P37672 -> NAD+ + 3-Dehydro-L-gulonate  (cytosol)
   Genes: yiaK

3363. 3-keto-L-gulonate kinase (No1)
   ATP + 3-Dehydro-L-gulonate + 4.4803e-06 prot_P37677 -> 3-keto-L-gulonate-6-phosphate + H+ + ADP  (cytosol)
   Genes: lyxK

3364. prot_P37677_exchange
   -> prot_P37677  (cytosol)
   Genes: lyxK

3365. prot_P37678_exchange
   -> prot_P37678  (cytosol)
   Genes: sgbH

3366. prot_P37679_exchange
   -> prot_P37679  (cytosol)
   Genes: sgbU

3367. prot_P37680_exchange
   -> prot_P37680  (cytosol)
   Genes: sgbE

3368. prot_P37685_exchange
   -> prot_P37685  (cytosol)
   Genes: aldB

3369. prot_P37686_exchange
   -> prot_P37686  (cytosol)
   Genes: yiaY

3370. prot_P37689_exchange
   -> prot_P37689  (cytosol)
   Genes: gpmM

3371. prot_P37691_exchange
   -> prot_P37691  (cytosol)
   Genes: yibQ

3372. prot_P37692_exchange
   -> prot_P37692  (cytosol)
   Genes: waaF

3373. prot_P37744_exchange
   -> prot_P37744  (cytosol)
   Genes: rfbA

3374. prot_P37745_exchange
   -> prot_P37745  (cytosol)
   Genes: rfbC

3375. prot_P37747_exchange
   -> prot_P37747  (cytosol)
   Genes: glf

3376. prot_P37748_exchange
   -> prot_P37748  (cytosol)
   Genes: wbbH

3377. prot_P37749_exchange
   -> prot_P37749  (cytosol)
   Genes: wbbI

3378. prot_P37750_exchange
   -> prot_P37750  (cytosol)
   Genes: wbbJ

3379. prot_P37759_exchange
   -> prot_P37759  (cytosol)
   Genes: rfbB

3380. prot_P37760_exchange
   -> prot_P37760  (cytosol)
   Genes: rfbD

3381. prot_P37766_exchange
   -> prot_P37766  (cytosol)
   Genes: ydiF

3382. prot_P37769_exchange
   -> prot_P37769  (cytosol)
   Genes: kduD

3383. prot_P37772_exchange
   -> prot_P37772  (cytosol)
   Genes: yjfF

3384. D-ribose transport via ABC system (periplasm) (No1)
   pmet_RIBabcpp + 9.7466e-07 prot_P37772 + 9.7466e-07 prot_P39325 + 9.7466e-07 prot_P39328 + 9.7466e-07 prot_Q6BEX0 -> H+ + D-Ribose + ADP + Phosphate  (cytosol)
   Genes: ytfT and ytfQ and ytfR and yjfF

3385. D-galactose transport via ABC system (periplasm) (No2)
   9.7466e-07 prot_P37772 [cytosol] + 9.7466e-07 prot_P39325 [cytosol] + 9.7466e-07 prot_P39328 [cytosol] + 9.7466e-07 prot_Q6BEX0 [cytosol] + pmet_GALabcpp [periplasm] -> H+ [cytosol] + ADP [cytosol] + Phosphate [cytosol] + D-Galactose [cytosol]
   Genes: ytfQ and ytfT and ytfR and yjfF

3386. prot_P37773_exchange
   -> prot_P37773  (cytosol)
   Genes: mpl

3387. prot_P37774_exchange
   -> prot_P37774  (cytosol)
   Genes: tcyN

3388. prot_P37794_exchange
   -> prot_P37794  (cytosol)
   Genes: chbG

3389. prot_P37902_exchange
   -> prot_P37902  (cytosol)
   Genes: gltI

3390. prot_P37906_exchange
   -> prot_P37906  (cytosol)
   Genes: puuB